valproate beta-oxidation in an organism or community that the file does not name
Subsystem of filtered-Reactions.tbl (DriesClose/Validation-PaRMMoSaHN), a genome-scale metabolic model of an organism or community that the file does not name. It holds 43 reactions and 3 genes.

1. Succinyl-CoA:acetyl-CoA C-acyltransferase (rxn00598_c0), EC 2.3.1.9, 2.3.1.16
   CoA + 3-Oxoadipyl-CoA -> Acetyl-CoA + Succinyl-CoA  (cytosol)
   Genes: OCPOBL_18985

2. acetyl-CoA:propanoyl-CoA 2-C-acetyltransferase (rxn00676_c0), EC 2.3.1.9, 2.3.1.16
   Acetyl-CoA + Propionyl-CoA <-> CoA + 2-Methylacetoacetyl-CoA  (cytosol)
   Genes: OCPOBL_18985

3. butanoyl-CoA:acetyl-CoA C-butanoyltransferase (rxn00874_c0), EC 2.3.1.9, 2.3.1.16
   Acetyl-CoA + Butyryl-CoA <-> CoA + 3-Oxohexanoyl-CoA  (cytosol)
   Genes: OCPOBL_18985

4. (S)-Hydroxyhexanoyl-CoA:NAD+ oxidoreductase (rxn03249_c0), EC 1.1.1.35
   NAD + (S)-Hydroxyhexanoyl-CoA <-> H+ + NADH + 3-Oxohexanoyl-CoA  (cytosol)
   Genes: OCPOBL_18975

5. Octanoyl-CoA:acetyl-CoA C-acyltransferase (rxn02680_c0), EC 2.3.1.9, 2.3.1.16
   Acetyl-CoA + Octanoyl-CoA <-> CoA + 3-Oxodecanoyl-CoA  (cytosol)
   Genes: OCPOBL_18985

6. (S)-Hydroxydecanoyl-CoA:NAD+ oxidoreductase (rxn03244_c0), EC 1.1.1.35
   NAD + (S)-Hydroxydecanoyl-CoA <-> H+ + NADH + 3-Oxodecanoyl-CoA  (cytosol)
   Genes: OCPOBL_18975

7. myristoyl-CoA:acetylCoA C-myristoyltransferase (rxn02804_c0), EC 2.3.1.9, 2.3.1.16
   Acetyl-CoA + Myristoyl-CoA <-> CoA + 3-Oxopalmitoyl-CoA  (cytosol)
   Genes: OCPOBL_18985

8. (S)-3-Hydroxyhexadecanoyl-CoA:NAD+ oxidoreductase (rxn03239_c0), EC 1.1.1.35
   NAD + (S)-3-Hydroxyhexadecanoyl-CoA <-> H+ + NADH + 3-Oxopalmitoyl-CoA  (cytosol)
   Genes: OCPOBL_18975

9. Decanoyl-CoA:acetyl-CoA C-acyltransferase (rxn03243_c0), EC 2.3.1.9, 2.3.1.16
   Acetyl-CoA + Decanoyl-CoA <-> CoA + 3-Oxododecanoyl-CoA  (cytosol)
   Genes: OCPOBL_18985

10. (S)-3-Hydroxydodecanoyl-CoA:NAD+ oxidoreductase (rxn03242_c0), EC 1.1.1.35
   NAD + (S)-3-Hydroxydodecanoyl-CoA <-> H+ + NADH + 3-Oxododecanoyl-CoA  (cytosol)
   Genes: OCPOBL_18975

11. Hexanoyl-CoA:acetyl-CoA C-acyltransferase (rxn03248_c0), EC 2.3.1.9, 2.3.1.16
   Acetyl-CoA + Hexanoyl-CoA <-> CoA + 3-Oxooctanoyl-CoA  (cytosol)
   Genes: OCPOBL_18985

12. (S)-Hydroxyoctanoyl-CoA:NAD+ oxidoreductase (rxn03246_c0), EC 1.1.1.35
   NAD + (S)-Hydroxyoctanoyl-CoA <-> H+ + NADH + 3-Oxooctanoyl-CoA  (cytosol)
   Genes: OCPOBL_18975

13. rxn03796 (rxn03796_c0), EC 2.3.1.9, 2.3.1.16
   CoA + Benzoyl acetyl-CoA <-> H+ + Acetyl-CoA + Benzoyl-CoA  (cytosol)
   Genes: OCPOBL_18985

14. Acyl-CoA:acetyl-CoA C-acyltransferase (rxn05831_c0), EC 2.3.1.9, 2.3.1.16
   Acetyl-CoA + Acyl-CoA <-> CoA + 3-Oxoacyl-CoA  (cytosol)
   Genes: OCPOBL_18985

15. (3S)-3-Hydroxyacyl-CoA:NAD+ oxidoreductase (rxn06037_c0), EC 1.1.1.35
   NAD + (S)-3-Hydroxyacyl-CoA <-> H+ + NADH + 3-Oxoacyl-CoA  (cytosol)
   Genes: OCPOBL_18975

16. Lauroyl-CoA:acetyl-CoA C-acyltransferase (rxn06510_c0), EC 2.3.1.9, 2.3.1.16
   Acetyl-CoA + Lauroyl-CoA <-> CoA + 3-Oxotetradecanoyl-CoA  (cytosol)
   Genes: OCPOBL_18985

17. (S)-3-Hydroxytetradecanoyl-CoA:NAD+ oxidoreductase (rxn06777_c0), EC 1.1.1.35
   H+ + NADH + 3-Oxotetradecanoyl-CoA -> NAD + (S)-3-Hydroxytetradecanoyl-CoA  (cytosol)
   Genes: OCPOBL_18975

18. rxn07681 (rxn07681_c0), EC 2.3.1.9, 2.3.1.16
   Acetyl-CoA + OPC6-CoA <-> CoA + 3-Oxo-OPC8-CoA  (cytosol)
   Genes: OCPOBL_18985

19. rxn07680 (rxn07680_c0), EC 1.1.1.35
   NAD + 3-Hydroxy-OPC8-CoA <-> H+ + NADH + 3-Oxo-OPC8-CoA  (cytosol)
   Genes: OCPOBL_18975

20. rxn07685 (rxn07685_c0), EC 2.3.1.9, 2.3.1.16
   Acetyl-CoA + OPC4-CoA <-> CoA + 3-Oxo-OPC6-CoA  (cytosol)
   Genes: OCPOBL_18985

21. rxn07684 (rxn07684_c0), EC 1.1.1.35
   NAD + 3-Hydroxy-OPC6-CoA <-> H+ + NADH + 3-Oxo-OPC6-CoA  (cytosol)
   Genes: OCPOBL_18975

22. rxn07689 (rxn07689_c0), EC 2.3.1.9, 2.3.1.16
   Acetyl-CoA + (+)-7-Isojasmonic acid CoA <-> CoA + 3-Oxo-OPC4-CoA  (cytosol)
   Genes: OCPOBL_18985

23. rxn07688 (rxn07688_c0), EC 1.1.1.35
   NAD + 3-Hydroxy-OPC4-CoA <-> H+ + NADH + 3-Oxo-OPC4-CoA  (cytosol)
   Genes: OCPOBL_18975

24. rxn07727 (rxn07727_c0), EC 2.3.1.9, 2.3.1.16
   Acetyl-CoA + (4Z,7Z,10Z,13Z,16Z,19Z)-Docosahexaenoyl-CoA <-> CoA + (6Z,9Z,12Z,15Z,18Z,21Z)-3-Oxotetracosahexa-6,9,12,15,18,21-enoyl-CoA  (cytosol)
   Genes: OCPOBL_18985

25. rxn07743 (rxn07743_c0), EC 2.3.1.9, 2.3.1.16
   Acetyl-CoA + (4Z,7Z,10Z,13Z,16Z)-Docosapentaenoyl-CoA <-> CoA + (6Z,9Z,12Z,15Z,18Z)-3-Oxotetracosapenta-6,9,12,15,18-enoyl-CoA  (cytosol)
   Genes: OCPOBL_18985

26. 7-methyl-3-oxo-6-octenoyl-CoA:acetyl-CoA C-acyltransferase (rxn07880_c0), EC 2.3.1.9, 2.3.1.16
   CoA + 7-Methyl-3-oxo-6-octenoyl-CoA <-> Acetyl-CoA + 5-Methylhex-4-enoyl-CoA  (cytosol)
   Genes: OCPOBL_18985

27. 3-methylcrotonyl-CoA:acetyl-CoA C-acyltransferase (rxn07884_c0), EC 2.3.1.9, 2.3.1.16
   CoA + 5-Methyl-3-oxo-4-hexenoyl-CoA <-> H+ + Acetyl-CoA + Dimethylacryloyl-CoA  (cytosol)
   Genes: OCPOBL_18985

28. Butanoyl-CoA:oxygen 2-oxidoreductase (rxn00872_c0), EC 1.3.8.1
   Crotonyl-CoA + FADH2 -> H+ + FAD + Butyryl-CoA  (cytosol)
   Genes: OCPOBL_18970

29. (S)-3-Hydroxybutanoyl-CoA:NAD+ oxidoreductase (rxn01451_c0), EC 1.1.1.35
   NAD + (S)-3-Hydroxybutyryl-CoA <-> H+ + NADH + Acetoacetyl-CoA  (cytosol)
   Genes: OCPOBL_18975

30. 2-Methylpropanoyl-CoA:oxygen 2,3-oxidoreductase (rxn01923_c0), EC 1.3.8.1
   O2 + 2 Isobutyryl-CoA -> 2 H2O + 2 Methacrylyl-CoA  (cytosol)
   Genes: OCPOBL_18970

31. Hexanoyl-CoA:(acceptor) 2,3-oxidoreductase (rxn03251_c0), EC 1.3.8.1
   H+ + FAD + Hexanoyl-CoA <-> FADH2 + (2E)-Hexenoyl-CoA  (cytosol)
   Genes: OCPOBL_18970

32. 3alpha,7alpha,24-trihydroxy-5beta-cholestanoyl-CoA:NAD+ oxidoreductase (rxn03287_c0), EC 1.1.1.35
   NAD + 3alpha,7alpha,24-Trihydroxy-5beta-cholestanoyl-CoA <-> H+ + NADH + 3alpha,7alpha-Dihydroxy-5beta-24-oxocholestanoyl-CoA  (cytosol)
   Genes: OCPOBL_18975

33. acetyl-CoA C-acyltransferase, putative / 3-ketoacyl-CoA thiolase, putative (rxn03288_c0), EC 2.3.1.9, 2.3.1.16
   CoA + 3alpha,7alpha-Dihydroxy-5beta-24-oxocholestanoyl-CoA -> Propionyl-CoA + Chenodeoxyglycocholoyl-CoA  (cytosol)
   Genes: OCPOBL_18985

34. 3alpha,7alpha,12alpha,24-tetrahydroxy-5beta-cholestanoyl-CoA:NAD+ oxidoreductase (rxn03289_c0), EC 1.1.1.35
   NAD + 3alpha,7alpha,12alpha,24-Tetrahydroxy-5beta-cholestanoyl-CoA <-> H+ + NADH + 3alpha,7alpha,12alpha-Trihydroxy-5beta-24-oxocholestanoyl-CoA  (cytosol)
   Genes: OCPOBL_18975

35. 3alpha,7alpha,12alpha,24-tetrahydroxy-5beta-cholestanoyl-CoA:NAD+ oxidoreductase (rxn15495_c0), EC 1.1.1.35
   NAD + (24R,25R)-3alpha,7alpha,12alpha,24-Tetrahydroxy-5beta-cholestan-26- oyl-CoA <-> H+ + NADH + 3alpha,7alpha,12alpha-Trihydroxy-5beta-24-oxocholestanoyl-CoA  (cytosol)
   Genes: OCPOBL_18975

36. (3S)-3-Hydroxyacyl-CoA:NAD+ oxidoreductase (rxn03860_c0), EC 1.1.1.35
   NAD + (Hydroxymethylphenyl)succinyl-CoA <-> H+ + NADH + Benzoylsuccinyl-CoA  (cytosol)
   Genes: OCPOBL_18975

37. (S)-3-hydroxyacyl-CoA:NAD+ oxidoreductase (rxn04750_c0), EC 1.1.1.35
   H+ + NADH + 3-Oxoadipyl-CoA -> NAD + (3S)-3-Hydroxyadipyl-CoA  (cytosol)
   Genes: OCPOBL_18975

38. 3-hydroxy-5-methylhex-4-enoyl-CoA:NAD+ oxidoreductase (rxn07883_c0), EC 1.1.1.35
   NAD + 3-Hydroxy-5-methylhex-4-enoyl-CoA <-> H+ + NADH + 5-Methyl-3-oxo-4-hexenoyl-CoA  (cytosol)
   Genes: OCPOBL_18975

39. 3-hydroxyacyl-CoA dehydrogenase (3-oxooctadecanoyl-CoA) (rxn08700_c0), EC 1.1.1.35
   NAD + (S)-3-Hydroxyoctadecanoyl-CoA -> H+ + NADH + 3-Oxostearoyl-CoA  (cytosol)
   Genes: OCPOBL_18975

40. 3-ketoacyl-CoA thiolase (rxn08767_c0), EC 2.3.1.9, 2.3.1.16
   CoA + 3-Oxostearoyl-CoA -> H+ + Acetyl-CoA + Palmitoyl-CoA  (cytosol)
   Genes: OCPOBL_18985

41. 3-Hydroxy-2-methylpropanoate:NAD+ oxidoreductase (rxn15510_c0), EC 1.1.1.35
   NAD + (2R)-3-hydroxy-2-methylpropanoate <-> H+ + NADH + (2S)-2-methyl-3-oxopropanoate  (cytosol)
   Genes: OCPOBL_18975

42. 2-methyl-branched-chain-acyl-CoA:NAD+ 2-oxidoreductase (rxn02267_c0), EC 1.3.8.5, 1.3.1.52
   H+ + NADH + Tiglyl-CoA -> NAD + 2-Methylbutyryl-CoA  (cytosol)
   Genes: OCPOBL_18970

43. (S)-2-methylbutanoyl-CoA:oxygen 2,3-oxidoreductase (rxn02268_c0), EC 1.3.8.1
   O2 + 2 2-Methylbutyryl-CoA -> 2 H2O + 2 Tiglyl-CoA  (cytosol)
   Genes: OCPOBL_18970